Lysine biosynthesis in Lactobacillus gasseri
Subsystem of Lactobacillus gasseri strain PSS7772D (Tjmoutinho/Lactobacillus), a genome-scale metabolic model of Lactobacillus gasseri. It holds 3 reactions.
The model file names no subsystems; reactions are grouped by the subsystem or pathway that their identifiers have in BiGG, VMH, KEGG or MetaCyc, so a group may be only a fragment of its pathway.

1. rxn03012, EC 3.5.99.-
   L-2-Amino-6-oxopimelate → H2O + H+ + tetrahydrodipicolinate  (cytosol)

2. UDP-N-acetylmuramoyl-L-alanyl-D-glutamate:(L)-meso-2,6-diaminoheptanedioate gamma-ligase (ADP-forming), EC 6.3.2.13
   ATP + meso-2,6-Diaminopimelate + UDP-N-acetylmuramoyl-L-alanyl-D-glutamate → ADP + Phosphate + H+ + UDP-N-acetylmuramoyl-L-alanyl-D-gamma-glutamyl-meso-2-6-diaminopimelate  (cytosol)

3. UDP-N-acetylmuramoyl-L-alanyl-D-glutamyl-meso-2,6-diaminoheptanedioate:D-alanyl-D-alanine ligase(ADP-forming), EC 6.3.2.10, 6.3.2.15
   ATP + Ala-Ala + UDP-N-acetylmuramoyl-L-alanyl-D-gamma-glutamyl-meso-2-6-diaminopimelate → ADP + Phosphate + H+ + UDP-N-acetylmuramoyl-L-alanyl-D-glutamyl-6-carboxy-L-lysyl-D-alanyl- D-alanine  (cytosol)